One subsystem of KBase model GCF_000020385.1, a genome-scale metabolic model of Trichlorobacter lovleyi SZ: 6 reactions and 5 genes.
The model file names no subsystems; reactions are grouped by the subsystem or pathway that their identifiers have in BiGG, VMH, KEGG or MetaCyc, so a group may be only a fragment of its pathway.

- 1-deoxy-D-xylulose5-phosphate + 3-Amino-2-oxopropyl phosphate => 2 H2O + Phosphate + H+ + Pyridoxine phosphate in the cytosol. pyridoxine 5'-phosphate synthase (EC 2.6.99.2), encoded by GLOV_RS12515. KEGG R05838.
- H2O + NAD + D-Erythrose4-phosphate => NADH + 2 H+ + 4-Phosphoerythronate in the cytosol. D-erythrose 4-phosphate:NAD+ oxidoreductase (EC 1.2.1.72), encoded by GLOV_RS08015. KEGG R01825.
- NAD + 4-(Phosphonooxy)-threonine <=> NADH + H+ + 2-Amino-3-oxo-4-phosphonooxybutyrate in the cytosol. NAD-dependent threonine 4-phosphate dehydrogenase (EC 1.1.1.262), encoded by GLOV_RS17095. KEGG R05681.
- H2O + 4-(Phosphonooxy)-threonine => Phosphate + 4-Hydroxy-L-threonine in the cytosol. O-Phospho-4-hydroxy-L-threonine phospho-lyase (adding water) (EC 4.2.3.1), encoded by GLOV_RS11290. KEGG R05086.
- 2-Oxoglutarate + 4-(Phosphonooxy)-threonine <=> L-Glutamate + 2-Oxo-3-hydroxy-4-phosphobutanoate in the cytosol. O-Phospho-4-hydroxy-L-threonine:2-oxoglutarate aminotransferase (EC 2.6.1.52), encoded by GLOV_RS16555. KEGG R05085.
- L-Glutamine + Glyceraldehyde3-phosphate + D-Ribulose5-phosphate => 3 H2O + Phosphate + Pyridoxal phosphate + L-Glutamate + H+ in the cytosol. Pyridoxal 5-phosphate synthase, no gene assigned.

Subsystem: Vitamin B6 metabolism